Azotobacter vinelandii CA (jmcamza/biotech-strains-gems): Valine, leucine and isoleucine degradation
Organism: Azotobacter vinelandii CA
5 reactions and 2 genes.
The model file names no subsystems; reactions are grouped by the subsystem or pathway that their identifiers have in BiGG, VMH, KEGG or MetaCyc, so a group may be only a fragment of its pathway.

1. 3-hydroxyacyl-CoA dehydratase (3-hydroxyisobutyryl-CoA) (mitochondria) (ECOAH12), EC 4.2.1.17
   H2O + 2-Methylprop-2-enoyl-CoA => (S)-3-Hydroxyisobutyryl-CoA  (cytosol)

2. 2 Methylprop 2 enoyl CoA  2 Methylbut 2 enoyl CoA (ECOAH9ir), EC 4.2.1.17
   H2O + Trans-2-Methylbut-2-enoyl-CoA <=> (S)-3-Hydroxy-2-methylbutyryl-CoA  (cytosol)
   Genes: ACZ5DL_RS17330 [WP_041807517_1]

3. 3 hydroxyacyl CoA dehydrogenase  2 Methylacetoacetyl CoA (HACD9), EC 1.1.1.35
   NAD+ + (S)-3-Hydroxy-2-methylbutyryl-CoA <=> H+ + NADH + 2-Methyl-3-acetoacetyl-CoA  (cytosol)

4. 2-Methylacetyl-CoA thiolase (MACCOAT), EC 2.3.1.9
   CoA + 2-Methyl-3-acetoacetyl-CoA => Acetyl-CoA + Propanoyl-CoA  (cytosol)
   Genes: ACZ5DL_RS12590 [WP_012700950_1]

5. 2-oxoisovalerate dehydrogenase (acylating; 3-methyl-2-oxopentanoate) (OIVD3), EC 1.2.1.25
   (S)-3-Methyl-2-oxopentanoate + CoA + NAD+ => CO2 + NADH + 2-Methylbutanoyl-CoA  (cytosol)